# beta-Alanine metabolism - Mycobacterium tuberculosis 7199-99
KEGG pathway mtub00410
Organism: Mycobacterium tuberculosis 7199-99 (Prokaryotes > Bacteria > Actinomycetota > Mycobacterium)
The steps and any description are KEGG's general ones. This genome's genes are matched to them by orthology.
Only part of this genome's gene assignments is listed here.
Class: Metabolism > Metabolism of other amino acids

Reactions
* Propenoyl-CoA <=> 3-Hydroxypropionyl-CoA. 3-Hydroxypropionyl-CoA <=> Propenoyl-CoA + H2O (R03045, EC 4.2.1.17). Catalysed by enoyl-CoA hydratase: MT7199_1095, echA12 (MT7199_1503), MT7199_2517, MT7199_3073; 3-hydroxyacyl-CoA dehydrogenase / enoyl-CoA hydratase / 3-hydroxybutyryl-CoA epimerase: fadB (MT7199_0879).
* 3-Oxopropanoate => Acetyl-CoA. 3-Oxopropanoate + CoA + NAD+ <=> Acetyl-CoA + CO2 + NADH + H+ (R00705, EC 1.2.1.18, 1.2.1.27). Catalysed by malonate-semialdehyde dehydrogenase (acetylating) / methylmalonate-semialdehyde dehydrogenase: MT7199_0773.
* 3-Oxopropanoate => Acetyl-CoA. 3-Oxopropanoate + CoA + NADP+ <=> Acetyl-CoA + CO2 + NADPH + H+ (R00706, EC 1.2.1.18). Catalysed by malonate-semialdehyde dehydrogenase (acetylating) / methylmalonate-semialdehyde dehydrogenase: MT7199_0773.
* beta-Alanine <=> 3-Oxopropanoate. beta-Alanine + 2-Oxoglutarate <=> 3-Oxopropanoate + L-Glutamate (R00908, EC 2.6.1.19). Catalysed by 4-aminobutyrate aminotransferase / (S)-3-amino-2-methylpropionate transaminase / 5-aminovalerate transaminase: MT7199_2620.
* beta-Alanine => Pantothenate. ATP + (R)-Pantoate + beta-Alanine <=> AMP + Diphosphate + Pantothenate (R02473, EC 6.3.2.1). Catalysed by pantoate--beta-alanine ligase: MT7199_3665.
* L-Aspartate => beta-Alanine. L-Aspartate <=> beta-Alanine + CO2 (R00489, EC 4.1.1.11, 4.1.1.15). Catalysed by aspartate 1-decarboxylase: MT7199_3664; glutamate decarboxylase: MT7199_3481.
* 3-Aminopropanal => beta-Alanine. 3-Aminopropanal + NAD+ + H2O <=> beta-Alanine + NADH + H+ (R00904, EC 1.2.1.3). Catalysed by aldehyde dehydrogenase (NAD+): MT7199_0149, MT7199_0227, MT7199_0789.
* 4-Aminobutyraldehyde => 4-Aminobutanoate. 4-Aminobutyraldehyde + NAD+ + H2O <=> 4-Aminobutanoate + NADH + H+ (R02549, EC 1.2.1.3). Catalysed by aldehyde dehydrogenase (NAD+): MT7199_0149, MT7199_0227, MT7199_0789.
